De Novo Triacylglycerol Biosynthesis TG(18:1(11Z)/20:4(8Z,11Z,14Z,17Z)/22:4(7Z,10Z,13Z,16Z)) (SMP0075065, PW076081)

Organism: Bos taurus
Category: Metabolic

Reactions:
1. NADH + Dihydroxyacetone phosphate + Hydrogen Ion => NAD + Glycerol 3-phosphate; catalyst: Glycerol-3-phosphate dehydrogenase [NAD(+)], cytoplasmic (GPD1)
2. Glycerol 3-phosphate + cis-Vaccenoyl-CoA => Coenzyme A + LPA(18:1(11Z)/0:0); catalyst: Dihydroxyacetone phosphate acyltransferase (GNPAT)
3. Transport: LPA(18:1(11Z)/0:0) [Mitochondrial Outer Membrane] => LPA(18:1(11Z)/0:0) [Endoplasmic Reticulum Membrane]
4. Eicosatetraenoyl-CoA + LPA(18:1(11Z)/0:0) => Coenzyme A + PA(18:1(11Z)/20:4(8Z,11Z,14Z,17Z)); catalyst: 1-acyl-sn-glycerol-3-phosphate acyltransferase alpha (AGPAT1)
5. Water + PA(18:1(11Z)/20:4(8Z,11Z,14Z,17Z)) => DG(18:1(11Z)/20:4(8Z,11Z,14Z,17Z)/0:0) + Phosphate; catalyst: Lipin 1 (LPIN1)
6. DG(18:1(11Z)/20:4(8Z,11Z,14Z,17Z)/0:0) + Adrenoyl-CoA => Coenzyme A + TG(18:1(11Z)/20:4(8Z,11Z,14Z,17Z)/22:4(7Z,10Z,13Z,16Z)); catalyst: Diacylglycerol O-acyltransferase 1 (DGAT1)

Linked pathways:
Glycolysis via Dihydroxyacetone phosphate

Proteins:
Glycerol-3-phosphate dehydrogenase [NAD(+)], cytoplasmic (GPD1, Q5EA88); Dihydroxyacetone phosphate acyltransferase (GNPAT, A4IF87); Lipin 1 (LPIN1, E1BPE8); Diacylglycerol O-acyltransferase 1 (DGAT1, Q8MK44); 1-acyl-sn-glycerol-3-phosphate acyltransferase alpha (AGPAT1, Q95JH2)

Metabolites:
Adrenoyl-CoA; Coenzyme A; DG(18:1(11Z)/20:4(8Z,11Z,14Z,17Z)/0:0); Dihydroxyacetone phosphate; Eicosatetraenoyl-CoA; Glycerol 3-phosphate; Hydrogen Ion; LPA(18:1(11Z)/0:0); NAD; NADH; PA(18:1(11Z)/20:4(8Z,11Z,14Z,17Z)); Phosphate; TG(18:1(11Z)/20:4(8Z,11Z,14Z,17Z)/22:4(7Z,10Z,13Z,16Z)); Water; cis-Vaccenoyl-CoA

Description:
A triglyceride (TG, triacylglycerol, TAG, or triacylglyceride) is an ester derived from glycerol and three fatty acids. Triglycerides are the main constituents of body fat in humans and other animals, as well as vegetable fat. They are also present in the blood to enable the bidirectional transference of adipose fat and blood glucose from the liver, and are a major component of human skin oils (Wikipedia). De novo biosynthesis of triglycerides is also known as the phosphatidic acid pathway, and it is mainly associated with the liver and adipose tissue. All membrane-localized enzymes are coloured dark green in the image. First, dihydroxyacetone phosphate (or glycerone phosphate) from glycolysis is used by the cytosolic enzyme glycerol-3-phosphate dehydrogenase [NAD(+)] to synthesize sn-glycerol 3-phosphate. Second, the mitochondrial outer membrane enzyme glycerol-3-phosphate acyltransferase esterifies an acyl-group to the sn-1 position of sn-glycerol 3-phosphate to form 1-acyl-sn-glycerol 3-phosphate (lysophosphatidic acid or LPA). The next three steps are localized to the endoplasmic reticulum membrane. The enzyme 1-acyl-sn-glycerol-3-phosphate acyltransferase converts LPA into phosphatidic acid (1,2-diacyl-sn-glycerol 3-phosphate) by esterifying an acyl-group to the sn-2 position of the glycerol backbone. Next, magnesium-dependent phosphatidate phosphatase catalyzes the conversion of phosphatidic acid into diacylglycerol. Last, the enzyme diacylglycerol O-acyltransferase synthesizes triacylglycerol from diacylglycerol and a fatty acyl-CoA.